One subsystem of Path2Models BMID000000140473, a genome-scale metabolic model of Alicycliphilus denitrificans (strain JCM 14587 / BC): 11 reactions and 13 genes.
The model assigns no subsystems; reactions are grouped by the KEGG pathway of their KEGG reaction, so a group may be only a fragment of its pathway. Arrows are two-way because the pipeline did not curate directions.

1. glycine oxidase, EC 1.4.3.19
   2-iminoacetate <=> glycine  (intracellular)
   Genes: Alide_1785

2. L-cysteine:[ThiI] sulfurtransferase, EC 2.8.1.7
   L-cysteine zwitterion + [Enzyme]-cysteine <=> L-alanine zwitterion + [Enzyme]-S-sulfanylcysteine  (intracellular)
   Genes: Alide_2208 or Alide_2420

3. ATP:4-amino-2-methyl-5-phosphomethylpyrimidine phosphotransferase, EC 2.7.4.7
   2-Methyl-4-amino-5-hydroxymethylpyrimidine diphosphate + ADP <=> ATP + 4-amino-2-methyl-5-phosphonatomethylpyrimidine(2-)  (intracellular)
   Genes: Alide_1786 or Alide_3635 or MetaCyc_GHGY_1811_MONOMER

4. ATP:4-amino-5-hydroxymethyl-2-methylpyrimidine 5-phosphotransferase, EC 2.7.1.49
   H(+) + ADP + 4-amino-2-methyl-5-phosphonatomethylpyrimidine(2-) <=> ATP + 4-amino-5-hydroxymethyl-2-methylpyrimidine  (intracellular)
   Genes: Alide_1786 or Alide_3635 or MetaCyc_GHGY_1811_MONOMER

5. R03472
   4-amino-5-hydroxymethyl-2-methylpyrimidine <=> 5-amino-1-(5-phosphonato-D-ribosyl)imidazol-3-ium  (intracellular)
   Genes: Alide_3691

6. 2-methyl-4-amino-5-hydroxymethylpyrimidine-diphosphate:4-methyl-5-(2-phosphoethyl)-thiazole 2-methyl-4-aminopyridine-5-methenyltransferase, EC 2.5.1.3
   H(+) + 2-Methyl-4-amino-5-hydroxymethylpyrimidine diphosphate + 4-methyl-5-(2-phosphonatooxyethyl)thiazole(2-) <=> diphosphate(3-) + thiamine(1+) monophosphate(2-)  (intracellular)
   Genes: Alide_1782 or MetaCyc_GHGY_1807_MONOMER

7. ATP:thiamin-phosphate phosphotransferase, EC 2.7.4.16
   ATP + thiamine(1+) monophosphate(2-) <=> ADP + Thiamine diphosphate  (intracellular)
   Genes: Alide_4061 or MetaCyc_GHGY_4121_MONOMER

8. Thiamin diphosphate phosphohydrolase, EC 3.6.1.15
   H2O + Thiamine diphosphate <=> H(+) + thiamine(1+) monophosphate(2-) + phosphate  (intracellular)
   Genes: Alide_4061

9. 1-Deoxy-D-xylulose-5-phosphate pyruvate-lyase (carboxylating), EC 2.2.1.7
   H(+) + pyruvate + D-glyceraldehyde 3-phosphate <=> CO(2) + 1-deoxy-D-xylulose 5-phosphate(2-)  (intracellular)
   Genes: Alide_1116 or MetaCyc_GHGY_1127_MONOMER

10. 2-(2-carboxy-4-methylthiazol-5-yl)ethyl phosphate isomerase, EC 5.3.99.10
   2-(2-carboxy-4-methylthiazol-5-yl)ethyl phosphate <=> (R,Z)- 2-(2-carboxy-4-methylthiazol-5(2H)-ylidene)ethyl phosphate  (intracellular)

11. ATP:4-methyl-5-(2-hydroxyethyl)-thiazole 2-phosphotransferase, EC 2.7.1.50
   H(+) + ADP + 4-methyl-5-(2-phosphonatooxyethyl)thiazole(2-) <=> ATP + 5-(2-hydroxyethyl)-4-methylthiazole  (intracellular)
   Genes: MetaCyc_GHGY_1807_MONOMER

Genes: Alide_4061, MetaCyc_GHGY_4121_MONOMER, Alide_1785, Alide_2208, Alide_2420, Alide_3691, Alide_1786, Alide_3635, MetaCyc_GHGY_1811_MONOMER, Alide_1782, MetaCyc_GHGY_1807_MONOMER, Alide_1116, MetaCyc_GHGY_1127_MONOMER

Subsystem: Thiamine metabolism